One subsystem of AGORA 1.03 Vibrio furnissii NCTC 11218, a genome-scale metabolic model of Vibrio furnissii NCTC 11218: 3 reactions and 4 genes.

1. Carboxylic Acid Dissociation
   CO2 + H2O ⇌ H+ + Bicarbonate  (cytosol)
   Genes: g.3645.peg.3384 or g.3645.peg.4322 or g.3645.peg.2442

2. Inorganic Triphosphatase, EC 3.6.1.25
   H2O + triphosphate(5-) → H+ + phosphate + Diphosphate  (cytosol)

3. Peroxidase (Multiple Substrates), EC 1.11.1.21, 1.11.1.6, 1.11.1.7
   Hydrogen peroxide + methanol → formaldehyde + 2 H2O  (cytosol)
   Genes: g.3645.peg.1478 or g.3645.peg.1478

Genes: g.3645.peg.3384, g.3645.peg.4322, g.3645.peg.2442, g.3645.peg.1478

Subsystem: Miscellaneous